SRR9206226.asm1 (Gibbons-Lab/2021_microbiome_course_data): Nucleotides and nucleic acids
Organism: an organism or community that the file does not name
4 reactions and 4 genes.
The model file names no subsystems; reactions are grouped by the subsystem or pathway that their identifiers have in BiGG, VMH, KEGG or MetaCyc, so a group may be only a fragment of its pathway.

1. 3  nucleotidase  guanosine 3  phosphate (3NUCLE4), EC 3.1.3.6
   Guanosine 3 phosphate + H2O ⇌ Guanosine + Phosphate  (cytosol)
   Genes: k141_7_8

2. Deoxycytidine kinase (ADADir), EC 2.7.1.145, 2.7.1.213, 2.7.1.74
   ATP + Deoxycytidine → ADP + DCMP + H+  (cytosol)

3. Phosphoribosylformylglycinamidine synthase (PRFGS_1), EC 6.3.5.3
   ATP + N2-Formyl-N1-(5-phospho-D-ribosyl)glycinamide + L-Glutamine + H2O → ADP + 2-(Formamido)-N1-(5-phospho-D-ribosyl)acetamidine + L-Glutamate + 2 H+ + Phosphate  (cytosol)
   Genes: k141_21_56 or (k141_21_55 and k141_21_56)

4. Phosphoribosylaminoimidazole synthetase (PRAIS_1), EC 6.3.3.1
   ATP + 2-(Formamido)-N1-(5-phospho-D-ribosyl)acetamidine → ADP + 5-amino-1-(5-phospho-D-ribosyl)imidazole + H+ + Phosphate  (cytosol)
   Genes: k141_21_138

Genes: k141_7_8, k141_21_138, k141_21_56, k141_21_55